L-tryptophan degradation X (mammalian, via tryptamine) in an organism or community that the file does not name
Subsystem of bsubtilis (hollowjellyfish0405/GEM-Analysis-gapseq-AlphaGEM-Zebrafish), a genome-scale metabolic model of an organism or community that the file does not name. It holds 42 reactions and 13 genes.

- H2O + NADP + 2,5-Dioxopentanoate <-> 2 H+ + 2-Oxoglutarate + NADPH in the cytosol. 2,5-dioxopentanoate:NADP+ 5-oxidoreductase (EC 1.2.1.26), encoded by sp_O06478_O06478 or sp_O34660_O34660 or sp_P39616_P39616 or sp_P39634_P39634 or sp_P42236_P42236 or sp_P42412_P42412 or sp_P46329_P46329 or sp_P71016_P71016 or sp_P94358_P94358 or sp_P94391_P94391 or sp_P94428_P94428.
- H2O + NAD + Acetaldehyde -> 2 H+ + NADH + Acetate in the cytosol. Acetaldehyde:NAD+ oxidoreductase (EC 1.2.1.3, 1.1.1.70), encoded by sp_O06478_O06478 or sp_O34660_O34660 or sp_P39616_P39616 or sp_P39634_P39634 or sp_P42236_P42236 or sp_P42412_P42412 or sp_P46329_P46329 or sp_P71016_P71016 or sp_P94358_P94358 or sp_P94391_P94391 or sp_P94428_P94428.
- 2 H+ + NADH + beta-Alanine <-> H2O + NAD + 3-Aminopropanal in the cytosol. 3-aminopropanal:NAD+ oxidoreductase (EC 1.2.1.3, 1.1.1.70), encoded by sp_O06478_O06478 or sp_O34660_O34660 or sp_P39616_P39616 or sp_P39634_P39634 or sp_P42236_P42236 or sp_P42412_P42412 or sp_P46329_P46329 or sp_P71016_P71016 or sp_P94358_P94358 or sp_P94391_P94391 or sp_P94428_P94428.
- H2O + NAD + D-Glyceraldehyde -> 2 H+ + NADH + Glycerate in the cytosol. D-Glyceraldehyde:NAD+ oxidoreductase (EC 1.2.1.3, 1.1.1.70), encoded by sp_O06478_O06478 or sp_O34660_O34660 or sp_P39616_P39616 or sp_P39634_P39634 or sp_P42236_P42236 or sp_P42412_P42412 or sp_P46329_P46329 or sp_P71016_P71016 or sp_P94358_P94358 or sp_P94391_P94391 or sp_P94428_P94428.
- H2O + NADP + 4-Aminobutanal -> 2 H+ + NADPH + GABA in the cytosol. 4-Aminobutyraldehyde:NAD+ oxidoreductase (EC 1.2.1.3, 1.1.1.70), encoded by sp_O06478_O06478 or sp_O34660_O34660 or sp_P39616_P39616 or sp_P39634_P39634 or sp_P42236_P42236 or sp_P42412_P42412 or sp_P46329_P46329 or sp_P71016_P71016 or sp_P94358_P94358 or sp_P94391_P94391 or sp_P94428_P94428.
- H2O + O2 + Tryptamine -> H2O2 + NH3 + Indoleacetaldehyde in the cytosol. Tryptamine:oxygen oxidoreductase(deaminating)(flavin-containing) (EC 1.4.3.21, 1.4.3.4, 1.4.3.9), encoded by sp_O34363_O34363.
- H2O + NAD + Indoleacetaldehyde <-> 2 H+ + NADH + Indoleacetate in the cytosol. Indole-3-acetaldehyde:NAD+ oxidoreductase (EC 1.2.1.3, 1.1.1.70), encoded by sp_O06478_O06478 or sp_O34660_O34660 or sp_P39616_P39616 or sp_P39634_P39634 or sp_P42236_P42236 or sp_P42412_P42412 or sp_P46329_P46329 or sp_P71016_P71016 or sp_P94358_P94358 or sp_P94391_P94391 or sp_P94428_P94428.
- NADP + Tryptophol <-> H+ + NADPH + Indoleacetaldehyde in the cytosol. indole-3-ethanol:NADP+ oxidoreductase (EC 1.1.1.2), encoded by sp_C0SPA5_C0SPA5.
- H2O + O2 + Tyramine -> H2O2 + NH3 + 4-Hydroxyphenylacetaldehyde in the cytosol. Tyramine:oxygen oxidoreductase(deaminating)(flavin-containing) (EC 1.4.3.21, 1.4.3.4, 1.4.3.9), encoded by sp_O34363_O34363.
- H2O + O2 + Aminoacetone -> H2O2 + NH3 + 2-Oxopropanal in the cytosol. Aminoacetone:oxygen oxidoreductase(deaminating)(flavin-containing) (EC 1.4.3.21, 1.4.3.4, 1.4.3.9), encoded by sp_O34363_O34363.
- H2O + O2 + Arterenol -> H2O2 + NH3 + 3,4-Dihydroxymandelaldehyde in the cytosol. 4-[(1R)-2-Amino-1-hydroxyethyl]-1,2-benzenediol:oxygen oxidoreductase(deaminating)(flavin-containing) (EC 1.4.3.21, 1.4.3.4, 1.4.3.9), encoded by sp_O34363_O34363.
- H2O + NAD + 3,4-Dihydroxymandelaldehyde <-> 2 H+ + NADH + Dihydroxymandelic acid in the cytosol. 3,4-Dihydroxymandelaldehyde:NAD+ oxidoreductase (EC 1.2.1.3, 1.1.1.70), encoded by sp_O06478_O06478 or sp_O34660_O34660 or sp_P39616_P39616 or sp_P39634_P39634 or sp_P42236_P42236 or sp_P42412_P42412 or sp_P46329_P46329 or sp_P71016_P71016 or sp_P94358_P94358 or sp_P94391_P94391 or sp_P94428_P94428.
- H2O + NAD + 4-Aminobutanal -> 2 H+ + NADH + GABA in the cytosol. 4-aminobutanal:NAD+ 1-oxidoreductase (EC 1.2.1.3, 1.1.1.70), encoded by sp_O06478_O06478 or sp_O34660_O34660 or sp_P39616_P39616 or sp_P39634_P39634 or sp_P42236_P42236 or sp_P42412_P42412 or sp_P46329_P46329 or sp_P71016_P71016 or sp_P94358_P94358 or sp_P94391_P94391 or sp_P94428_P94428.
- H2O + O2 + Phenethylamine -> H2O2 + NH3 + alpha-Tolualdehyde in the cytosol. Phenethylamine:oxygen oxidoreductase (deaminating) (EC 1.4.3.21, 1.4.3.4, 1.4.3.9), encoded by sp_O34363_O34363.
- H2O + O2 + Serotonin -> H2O2 + NH3 + 5-Hydroxyindoleacetaldehyde in the cytosol. 5-Hydroxytryptamine:oxygen oxidoreductase(deaminating)(flavin-containing) (EC 1.4.3.21, 1.4.3.4, 1.4.3.9), encoded by sp_O34363_O34363.
- H2O + NAD + 5-Hydroxyindoleacetaldehyde <-> 2 H+ + NADH + 5-Hydroxyindoleacetate in the cytosol. 5-Hydroxyindoleacetaldehyde:NAD+ oxidoreductase (EC 1.2.1.3, 1.1.1.70), encoded by sp_O06478_O06478 or sp_O34660_O34660 or sp_P39616_P39616 or sp_P39634_P39634 or sp_P42236_P42236 or sp_P42412_P42412 or sp_P46329_P46329 or sp_P71016_P71016 or sp_P94358_P94358 or sp_P94391_P94391 or sp_P94428_P94428.
- H2O + O2 + L-Adrenaline -> H2O2 + Methanamine + 3,4-Dihydroxymandelaldehyde in the cytosol. 4-[(1R)-1-Hydroxy-2-(methylamino)ethyl]-1,2-benzenediol:oxygen oxidoreductase(deaminating)(flavin-containing) (EC 1.4.3.21, 1.4.3.4, 1.4.3.9), encoded by sp_O34363_O34363.
- H2O + NAD + 2-Propyn-1-al <-> 2 H+ + NADH + Propynoate in the cytosol. 2-Propyn-1-al:NAD+ oxidoreductase (EC 1.2.1.3, 1.1.1.70), encoded by sp_O06478_O06478 or sp_O34660_O34660 or sp_P39616_P39616 or sp_P39634_P39634 or sp_P42236_P42236 or sp_P42412_P42412 or sp_P46329_P46329 or sp_P71016_P71016 or sp_P94358_P94358 or sp_P94391_P94391 or sp_P94428_P94428.
- 2 H2O + NAD + Glucurone -> 3 H+ + NADH + D-Glucarate in the cytosol. D-Glucuronolactone:NAD+ oxidoreductase (EC 1.2.1.3, 1.1.1.70), encoded by sp_O06478_O06478 or sp_O34660_O34660 or sp_P39616_P39616 or sp_P39634_P39634 or sp_P42236_P42236 or sp_P42412_P42412 or sp_P46329_P46329 or sp_P71016_P71016 or sp_P94358_P94358 or sp_P94391_P94391 or sp_P94428_P94428.
- H2O + NAD + 4-Trimethylammoniobutanal <-> 2 H+ + NADH + gamma-butyrobetaine in the cytosol. 4-Trimethylammoniobutanal:NAD+ 1-oxidoreductase (EC 1.2.1.47), encoded by sp_O06478_O06478 or sp_O34660_O34660 or sp_P39616_P39616 or sp_P39634_P39634 or sp_P42236_P42236 or sp_P42412_P42412 or sp_P46329_P46329 or sp_P71016_P71016 or sp_P94358_P94358 or sp_P94391_P94391 or sp_P94428_P94428.
- H2O + NAD + 3-Oxo-2-methylpropanoate <-> 2 H+ + NADH + Methylmalonate in the cytosol. (S)-Methylmalonate semialdehyde:NAD+ oxidoreductase (EC 1.2.1.3, 1.1.1.70), encoded by sp_O06478_O06478 or sp_O34660_O34660 or sp_P39616_P39616 or sp_P39634_P39634 or sp_P42236_P42236 or sp_P42412_P42412 or sp_P46329_P46329 or sp_P71016_P71016 or sp_P94358_P94358 or sp_P94391_P94391 or sp_P94428_P94428.
- H2O + O2 + N-Acetylputrescine -> H2O2 + NH3 + N4-Acetylaminobutanal in the cytosol. N-Acetylputrescine:oxygen oxidoreductase(deaminating)(flavin-containing) (EC 1.4.3.21, 1.4.3.4, 1.4.3.9), encoded by sp_O34363_O34363.
- H2O + NAD + N4-Acetylaminobutanal <-> 2 H+ + NADH + 4-Acetamidobutanoate in the cytosol. N4-Acetylaminobutanal:NAD+ oxidoreductase (EC 1.2.1.3, 1.1.1.70), encoded by sp_O06478_O06478 or sp_O34660_O34660 or sp_P39616_P39616 or sp_P39634_P39634 or sp_P42236_P42236 or sp_P42412_P42412 or sp_P46329_P46329 or sp_P71016_P71016 or sp_P94358_P94358 or sp_P94391_P94391 or sp_P94428_P94428.
- H2O + NAD + Imidazole acetaldehyde <-> 2 H+ + NADH + 4-Imidazoleacetate in the cytosol. Imidazole acetaldehyde:NAD+ oxidoreductase (EC 1.2.1.3, 1.1.1.70), encoded by sp_O06478_O06478 or sp_O34660_O34660 or sp_P39616_P39616 or sp_P39634_P39634 or sp_P42236_P42236 or sp_P42412_P42412 or sp_P46329_P46329 or sp_P71016_P71016 or sp_P94358_P94358 or sp_P94391_P94391 or sp_P94428_P94428.
- H2O + O2 + Dopamine -> H2O2 + NH3 + Protocatechuatealdehyde in the cytosol. 4-(2-Aminoethyl)-1,2-benzenediol:oxygen oxidoreductase(deaminating)(flavin-containing) (EC 1.4.3.21, 1.4.3.4, 1.4.3.9), encoded by sp_O34363_O34363.
- H2O + NAD + Protocatechuatealdehyde <-> 2 H+ + NADH + Homoprotocatechuate in the cytosol. 3,4-Dihydroxyphenylacetaldehyde:NAD+ oxidoreductase (EC 1.2.1.29), encoded by sp_O06478_O06478 or sp_O34660_O34660 or sp_P39616_P39616 or sp_P39634_P39634 or sp_P42236_P42236 or sp_P42412_P42412 or sp_P46329_P46329 or sp_P71016_P71016 or sp_P94358_P94358 or sp_P94391_P94391 or sp_P94428_P94428.
- H2O + NAD + 3alpha,7alpha-Dihydroxy-5beta-cholestan-26-al <-> 2 H+ + NADH + 3alpha,7alpha-Dihydroxy-5beta-cholestanate in the cytosol. 3alpha,7alpha-Dihydroxy-5beta-cholestan-26-al:NAD+ oxidoreductase (EC 1.2.1.3, 1.1.1.70), encoded by sp_O06478_O06478 or sp_O34660_O34660 or sp_P39616_P39616 or sp_P39634_P39634 or sp_P42236_P42236 or sp_P42412_P42412 or sp_P46329_P46329 or sp_P71016_P71016 or sp_P94358_P94358 or sp_P94391_P94391 or sp_P94428_P94428.
- H2O + O2 + 3-Methylhistamine -> H2O2 + NH3 + Methylimidazoleacetaldehyde in the cytosol. N-Methylhistamine:oxygen oxidoreductase (deaminating) (copper-containing) (EC 1.4.3.21, 1.4.3.4, 1.4.3.9), encoded by sp_O34363_O34363.
- H2O + O2 + 3-Methoxytyramine -> H2O2 + NH3 + 3-Methoxy-4-hydroxyphenylacetaldehyde in the cytosol. 3-Methoxytyramine:oxygen oxidoreductase (deaminating) (copper-containing) (EC 1.4.3.21, 1.4.3.4, 1.4.3.9), encoded by sp_O34363_O34363.
- H2O + O2 + L-Normetanephrine -> H2O2 + NH3 + 3-Methoxy-4-hydroxyphenylglycolaldehyde in the cytosol. L-Normetanephrine:oxygen oxidoreductase (deaminating) (copper-containing) (EC 1.4.3.21, 1.4.3.4, 1.4.3.9), encoded by sp_O34363_O34363.
- H2O + NAD + 3-Methoxy-4-hydroxyphenylglycolaldehyde <-> 2 H+ + NADH + Vanillylmandelic acid in the cytosol. 3-Methoxy-4-hydroxyphenylglycolaldehyde:NAD+ oxidoreductase (EC 1.2.1.3, 1.1.1.70), encoded by sp_O06478_O06478 or sp_O34660_O34660 or sp_P39616_P39616 or sp_P39634_P39634 or sp_P42236_P42236 or sp_P42412_P42412 or sp_P46329_P46329 or sp_P71016_P71016 or sp_P94358_P94358 or sp_P94391_P94391 or sp_P94428_P94428.
- H2O + O2 + L-Metanephrine -> H2O2 + Methanamine + 3-Methoxy-4-hydroxyphenylglycolaldehyde in the cytosol. L-Metanephrine:oxygen oxidoreductase (deaminating) (flavin-containing) (EC 1.4.3.21, 1.4.3.4, 1.4.3.9), encoded by sp_O34363_O34363.
- O2 + 3-Hydroxykynurenamine -> H2O2 + NH3 + Quinoline-4,8-diol in the cytosol. 3-Hydroxykynurenamine:oxygen oxidoreductase(deaminating)(flavin-containing) (EC 1.4.3.21, 1.4.3.4, 1.4.3.9), encoded by sp_O34363_O34363.
- O2 + 5-Hydroxykynurenamine -> H2O2 + NH3 + Quinoline-4,6-diol in the cytosol. 5-Hydroxykynurenamine:oxygen oxidoreductase(deaminating)(flavin-containing) (EC 1.4.3.21, 1.4.3.4, 1.4.3.9), encoded by sp_O34363_O34363.
- H2O + NAD + 2-Chloroethanal <-> 2 H+ + NADH + Chloroacetic acid in the cytosol. Chloroacetaldehyde:NAD+ oxidoreductase (EC 1.2.1.3, 1.1.1.70), encoded by sp_O06478_O06478 or sp_O34660_O34660 or sp_P39616_P39616 or sp_P39634_P39634 or sp_P42236_P42236 or sp_P42412_P42412 or sp_P46329_P46329 or sp_P71016_P71016 or sp_P94358_P94358 or sp_P94391_P94391 or sp_P94428_P94428.
- H2O + NAD + Perillaldehyde <-> 2 H+ + NADH + Perillic acid in the cytosol. Aldehyde:NAD+ oxidoreductase (EC 1.2.1.3, 1.1.1.70), encoded by sp_O06478_O06478 or sp_O34660_O34660 or sp_P39616_P39616 or sp_P39634_P39634 or sp_P42236_P42236 or sp_P42412_P42412 or sp_P46329_P46329 or sp_P71016_P71016 or sp_P94358_P94358 or sp_P94391_P94391 or sp_P94428_P94428.
- H2O + NAD + octanal <-> 2 H+ + NADH + octanoate in the cytosol. 1-octanal dehydrogenase (NAD+) (EC 1.2.1.3, 1.1.1.70), encoded by sp_O06478_O06478 or sp_O34660_O34660 or sp_P39616_P39616 or sp_P39634_P39634 or sp_P42236_P42236 or sp_P42412_P42412 or sp_P46329_P46329 or sp_P71016_P71016 or sp_P94358_P94358 or sp_P94391_P94391 or sp_P94428_P94428.
- H2O + NAD + 1-Octanal <-> 2 H+ + NADH + octanoate in the cytosol. fatty aldehyde dehydrogenase (EC 1.2.1.3, 1.1.1.70), encoded by sp_O06478_O06478 or sp_O34660_O34660 or sp_P39616_P39616 or sp_P39634_P39634 or sp_P42236_P42236 or sp_P42412_P42412 or sp_P46329_P46329 or sp_P71016_P71016 or sp_P94358_P94358 or sp_P94391_P94391 or sp_P94428_P94428.
- H2O + O2 + Didemethylcitalopram -> H2O2 + NH3 + Citalopram aldehyde in the cytosol. didemethylcitalopram:oxygen oxidoreductase(deaminating)(flavin-containing) (EC 1.4.3.21, 1.4.3.4, 1.4.3.9), encoded by sp_O34363_O34363.
- H2O + O2 + Citalopram -> H2O2 + Citalopram aldehyde + (CH3)2NH in the cytosol. Citalopram:oxygen oxidoreductase(deaminating)(flavin-containing) (EC 1.4.3.21, 1.4.3.4, 1.4.3.9), encoded by sp_O34363_O34363.
- H2O + O2 + Demethylcitalopram -> H2O2 + Methanamine + Citalopram aldehyde in the cytosol. Demethylcitalopram:oxygen oxidoreductase(deaminating)(flavin-containing) (EC 1.4.3.21, 1.4.3.4, 1.4.3.9), encoded by sp_O34363_O34363.
- H2O + NAD + 3-Butyn-1-al <-> 2 H+ + NADH + 3-Butynoate in the cytosol. 3-Butyn-1-al:NAD+ oxidoreductase (EC 1.2.1.3, 1.1.1.70), encoded by sp_O06478_O06478 or sp_O34660_O34660 or sp_P39616_P39616 or sp_P39634_P39634 or sp_P42236_P42236 or sp_P42412_P42412 or sp_P46329_P46329 or sp_P71016_P71016 or sp_P94358_P94358 or sp_P94391_P94391 or sp_P94428_P94428.

Genes: sp_O06478_O06478, sp_O34660_O34660, sp_P39616_P39616, sp_P39634_P39634, sp_P42236_P42236, sp_P42412_P42412, sp_P46329_P46329, sp_P71016_P71016, sp_P94358_P94358, sp_P94391_P94391, sp_P94428_P94428, sp_O34363_O34363, sp_C0SPA5_C0SPA5